One subsystem of Path2Models BMID000000141382, a genome-scale metabolic model of Corynebacterium urealyticum (strain ATCC 43042 / DSM 7109): 7 reactions and 4 genes.
The model assigns no subsystems; reactions are grouped by the KEGG pathway of their KEGG reaction, so a group may be only a fragment of its pathway. Arrows are two-way because the pipeline did not curate directions.

1. Biotinyl-5'-AMP:apo-[carboxylase] ligase (AMP-forming), EC 6.3.4.10, 6.3.4.11, 6.3.4.15, 6.3.4.9
   H(+) + AMP + Holo-[carboxylase] <=> biotinyl-5'-AMP + Apo-[carboxylase]  (intracellular)
   Genes: cur_0452

2. biotin:CoA ligase (AMP-forming), EC 6.2.1.11, 6.3.4.10, 6.3.4.11, 6.3.4.15, 6.3.4.9
   H(+) + ATP + biotin <=> diphosphate(3-) + biotinyl-5'-AMP  (intracellular)
   Genes: cur_0452

3. dethiobiotin:sulfur sulfurtransferase, EC 2.8.1.6
   2 H(+) + dethiobiotin(1-) + 2 S-adenosyl-L-methionine + 2 e(-) + a sulfur acceptor <=> biotin + 2 5'-deoxyadenosine + 2 L-methionine zwitterion  (intracellular)
   Genes: cur_0456

4. 3-hydroxyglutaryl-[acp]-methyl-ester:NADP+ oxidoreductase, EC 1.1.1.100
   H(+) + NADPH + 3-Ketoglutaryl-[acp] methyl ester <=> NADP(+) + 3-Hydroxyglutaryl-[acp] methyl ester  (intracellular)
   Genes: cur_1136

5. 3-hydroxypimeloyl-[acp]-methyl-ester:NADP+ oxidoreductase, EC 1.1.1.100
   H(+) + NADPH + 3-Ketopimeloyl-[acp] methyl ester <=> NADP(+) + 3-Hydroxypimeloyl-[acp] methyl ester  (intracellular)
   Genes: cur_1136

6. S-Adenosyl-L-methionine:8-amino-7-oxononanoate aminotransferase, EC 2.6.1.62
   8-amino-7-oxononanoic acid zwitterion + S-adenosyl-L-methionine <=> 7,8-diaminononanoate cation + S-adenosyl-4-methylthio-2-oxobutanoate  (intracellular)
   Genes: MetaCyc_GJ8Y_1142_MONOMER

7. 7,8-Diaminononanoate:carbon-dioxide cyclo-ligase, EC 6.3.3.3
   3 H(+) + dethiobiotin(1-) + ADP + phosphate <=> 7,8-diaminononanoate cation + CO(2) + ATP  (intracellular)

Subsystem: Biotin metabolism